# Cardiolipin Biosynthesis CL(10:0/10:0/10:0/i-13:0) (SMP0175297, PW176989)

Organism: Homo sapiens
Category: Metabolic

## Reactions among these elements
1. Dihydroxyacetone phosphate + NADH => Glycerol 3-phosphate + NAD; catalyst: Glycerol-3-phosphate dehydrogenase [NAD(+)], cytoplasmic (GPD1)
2. Decanoyl-CoA + Glycerol 3-phosphate => Coenzyme A + LysoPA(10:0/0:0); catalyst: Glycerol-3-phosphate acyltransferase (GPAM), glycerol-3-phosphate acyltransferase
3. LysoPA(10:0/0:0) + Decanoyl-CoA => Coenzyme A + PA(10:0/10:0); catalyst: 1-Acyl-sn-glycerol-3-phosphate acyltransferase epsilon

## Proteins
Glycerol-3-phosphate dehydrogenase [NAD(+)], cytoplasmic (GPD1, P21695); 1-Acyl-sn-glycerol-3-phosphate acyltransferase epsilon (AGPAT5, Q9NUQ2); Phosphatidate cytidylyltransferase 2 (CDS2, O95674); CDP-diacylglycerol--glycerol-3-phosphate 3-phosphatidyltransferase, mitochondrial (PGS1, Q32NB8); Phosphatidylglycerophosphatase and protein-tyrosine phosphatase 1 (PTPMT1, Q8WUK0); Cardiolipin synthase (CRLS1, Q9UJA2); Glycerol-3-phosphate acyltransferase

## Genes in the diagram
GPAM

## Metabolites
CDP-DG(10:0/10:0); Coenzyme A; Cytidine monophosphate; Cytidine triphosphate; Decanoyl-CoA; Dihydroxyacetone phosphate; Glycerol 3-phosphate; Hydrogen Ion; LysoPA(10:0/0:0); NAD; NADH; PA(10:0/10:0); PG(16:0/16:0); PGP(10:0/10:0); Phosphate; Pyrophosphate; Water

## Description
Cardiolipin (CL) is an important component of the inner mitochondrial membrane where it constitutes about 20% of the total lipid composition. It is essential for the optimal function of numerous enzymes that are involved in mitochondrial energy metabolism (Wikipedia). Cardiolipin biosynthesis occurs mainly in the mitochondria, but there also exists an alternative synthesis route for CDP-diacylglycerol that takes place in the endoplasmic reticulum. This second route may supplement this pathway. All membrane-localized enzymes are coloured dark green in the image. First, dihydroxyacetone phosphate (or glycerone phosphate) from glycolysis is used by the cytosolic enzyme glycerol-3-phosphate dehydrogenase [NAD(+)] to synthesize sn-glycerol 3-phosphate. Second, the mitochondrial outer membrane enzyme glycerol-3-phosphate acyltransferase esterifies an acyl-group to the sn-1 position of sn-glycerol 3-phosphate to form 1-acyl-sn-glycerol 3-phosphate (lysophosphatidic acid or LPA). Third, the enzyme 1-acyl-sn-glycerol-3-phosphate acyltransferase converts LPA into phosphatidic acid (PA or 1,2-diacyl-sn-glycerol 3-phosphate) by esterifying an acyl-group to the sn-2 position of the glycerol backbone. PA is then transferred to the inner mitochondrial membrane to continue cardiolipin synthesis. Fourth, magnesium-dependent phosphatidate cytidylyltransferase catalyzes the conversion of PA into CDP-diacylglycerol. Fifth, CDP-diacylglycerol--glycerol-3-phosphate 3-phosphatidyltransferase synthesizes phosphatidylglycerophosphate (PGP). Sixth, phosphatidylglycerophosphatase and protein-tyrosine phosphatase dephosphorylates PGP to form phosphatidylglycerol (PG). Last, cardiolipin synthase catalyzes the synthesis of cardiolipin by transferring a phosphatidyl group from a second CDP-diacylglycerol to PG. It requires a divalent metal cation cofactor.

## References
PMID 16678169, PMID 21173190, PMID 22409430, PMID 18238778, PMID 16460752, PMID 24549054, PMID 7772607, PMID 14702039, PMID 17974005